BP (cumbof/muODE): L-tryptophan biosynthesis
Organism: an organism or community that the file does not name
7 reactions and 6 genes.

reaction | equation | compartment | EC | gene rule | PMID
chorismate pyruvate-lyase (amino-accepting; anthranilate-forming) | NH3 + Chorismate -> Pyruvate + H+ + H2O + Anthranilate | cytosol | 4.1.3.27 | ABXX02000003_1_311 and ABXX02000004_1_52 | -
N-(5-Phospho-D-ribosyl)anthranilate:pyrophosphate phosphoribosyl-transferase | PRPP + Anthranilate -> H+ + PPi + N-5-phosphoribosyl-anthranilate | cytosol | 2.4.2.18 | ABXX02000002_1_31 | -
N-(5-Phospho-beta-D-ribosyl)anthranilate ketol-isomerase | N-5-phosphoribosyl-anthranilate <-> 1-(2-carboxyphenylamino)-1-deoxyribulose 5-phosphate | cytosol | 5.3.1.24 | ABXX02000002_1_135 | -
1-(2-Carboxyphenylamino)-1-deoxy-D-ribulose-5-phosphate carboxy-lyase(cyclizing) | H+ + 1-(2-carboxyphenylamino)-1-deoxyribulose 5-phosphate -> CO2 + H2O + Indoleglycerol phosphate | cytosol | 4.1.1.48 | ABXX02000003_1_310 | -
(1S,2R)-1-C-(indol-3-yl)glycerol 3-phosphate D-glyceraldehyde-3-phosphate-lyase | Indoleglycerol phosphate <-> indol + Glyceraldehyde3-phosphate | cytosol | 4.2.1.20 | ABXX02000003_1_309 and ABXX02000003_1_310 | -
L-serine hydro-lyase (adding indole; L-tryptophan-forming) | L-Serine + indol -> H2O + L-Tryptophan | cytosol | 4.2.1.20 | ABXX02000003_1_309 and ABXX02000003_1_310 | -
Chorismate pyruvate-lyase (amino-accepting) | L-Glutamine + Chorismate -> Pyruvate + H+ + L-Glutamate + Anthranilate | cytosol | 4.1.3.27 | ABXX02000003_1_311 and ABXX02000004_1_52 | -